A KEGG organism pathway
Organism: Corynebacterium ulcerans 05146 (Prokaryotes > Bacteria > Actinomycetota > Corynebacterium)
The steps and any description are KEGG's general ones. This genome's genes are matched to them by orthology.
Only part of this genome's gene assignments is listed here.

Interactions and regulation (reference wiring, genes placed by orthology):
Key: -> activation, -| inhibition, => induced expression, =| repressed expression, --- binding, -+- dissociation, ..> indirect effect, -/- lost interaction, ... state change.
nifS -> sseA1/cysA/sseB
nifS -> thiF

Genes:
mnmA (Cul05146_0980): tRNA-specific 2-thiouridylase [K00566; EC 2.8.1.13]
sseA1 (Cul05146_0062): Thiosulfate sulfurtransferase [K01011; EC 2.8.1.1, 2.8.1.2]
cysA (Cul05146_0568): Sulfurtransferase [K01011; EC 2.8.1.1, 2.8.1.2]
sseB (Cul05146_2061): Thiosulfate sulfurtransferase [K01011; EC 2.8.1.1, 2.8.1.2]
thiS (Cul05146_1469): sulfur carrier protein [K03154]
nifS (Cul05146_0978): Cysteine desulfurase [K04487; EC 2.8.1.7]
thiF (Cul05146_1471): Thiamine biosynthesis protein ThiF [K21147; EC 2.7.7.80, 2.7.7.-, 2.8.1.11, 2.8.1.-]

The pathway described above: Sulfur relay system - Corynebacterium ulcerans 05146
KEGG pathway cuz04122
Class: Genetic Information Processing > Folding, sorting and degradation
